Tryptophan metabolism in Helicobacter pylori GAM120Ai
Subsystem of AGORA2 Helicobacter pylori GAM120Ai, a genome-scale metabolic model of Helicobacter pylori GAM120Ai, version 2.01. It holds 12 reactions and 18 genes.
Reactions are grouped by the subsystem they have in other AGORA2 strains.

1. Acetyl Coenzyme A C-Acetyltransferase (ACACT1r), EC 2.3.1.9
   2 Acetyl-CoA <-> Acetoacetyl-CoA + CoA  (cytoplasm)
   Genes: HMPREF1401_RS10305 or HMPREF1401_RS10305 or WP_025452637.1

2. anthranilate synthase (ANS), EC 4.1.3.27
   chorismate + L-glutamine -> anthranilate + L-glutamate + H+ + Pyruvate  (cytoplasm)
   Genes: 1159029.3.1178_1.peg or 1159029.3.1179_2.peg

3. anthranilate phosphoribosyltransferase (ANPRT), EC 2.4.2.18
   anthranilate + 5-Phospho-alpha-D-ribose 1-diphosphate -> Diphosphate + N-(5-Phospho-D-ribosyl)anthranilate  (cytoplasm)
   Genes: 1159029.3.1180_5.peg

4. phosphoribosylanthranilate isomerase (PRAI), EC 5.3.1.24
   N-(5-Phospho-D-ribosyl)anthranilate <-> 1-(2-Carboxyphenylamino)-1-deoxy-D-ribulose 5-phosphate  (cytoplasm)
   Genes: 1159029.3.1181_9_6.peg

5. indole-3-glycerol-phosphate synthase (IGPS), EC 4.1.1.48
   1-(2-Carboxyphenylamino)-1-deoxy-D-ribulose 5-phosphate + H+ -> C-(3-Indolyl)-glycerol 3-phosphate + CO2 + H2O  (cytoplasm)
   Genes: 1159029.3.1181_9_6.peg

6. tryptophan synthase (indoleglycerol phosphate) (TRPS1), EC 4.2.1.20
   C-(3-Indolyl)-glycerol 3-phosphate + L-serine -> Glyceraldehyde 3-phosphate + H2O + L-tryptophan  (cytoplasm)
   Genes: 1159029.3.1182_11.peg or 1159029.3.1183_10.peg

7. (1S,2R)-1-C-(indol-3-yl)glycerol 3-phosphate (TRPS3r), EC 4.2.1.20
   C-(3-Indolyl)-glycerol 3-phosphate <-> Glyceraldehyde 3-phosphate + Indole  (cytoplasm)
   Genes: (HMPREF1401_RS03620 and HMPREF1401_RS03625) or HMPREF1401_RS08110

8. tryptophan synthase (indole) (TRPS2), EC 4.2.1.122, 4.2.1.20
   Indole + L-serine -> H2O + L-tryptophan  (cytoplasm)
   Genes: (HMPREF1401_RS03625 and HMPREF1401_RS03620) or HMPREF1401_RS08110

9. anthranilate synthase 2 (ANS2), EC 4.1.3.27
   chorismate + Ammonium -> anthranilate + H2O + H+ + Pyruvate  (cytoplasm)
   Genes: HMPREF1401_RS03600 and HMPREF1401_RS03605

10. 5-(2-Formylethyl)-4,6-dihydroxypicolinate: NADP+ Oxidoreductase (FEDHPNTOR)
   5-(beta-Formylethyl)-4,6-dihydroxypicolinate + H2O + NADP+ <-> 5-(beta-Carboxyethyl)-4,6-dihydroxypicolinate + 2 H+ + NADPH  (cytoplasm)
   Genes: HMPREF1401_RS08970 or WP_001938651.1

11. 5-(2-Formylethyl)-4,6-dihydroxypicolinate: NAD+ Oxidoreductase (FEDHPOR)
   5-(beta-Formylethyl)-4,6-dihydroxypicolinate + H2O + NAD+ <-> 5-(beta-Carboxyethyl)-4,6-dihydroxypicolinate + 2 H+ + NADH  (cytoplasm)
   Genes: HMPREF1401_RS08970 or WP_001938651.1

12. Catalase (HMR_4227), EC 1.11.1.6
   2 3-hydroxyanthranilate + 4 O2 -> Cinnavalininate + 2 Hydrogen peroxide + 4 H+ + 2 superoxide  (cytoplasm)
   Genes: HMPREF1401_RS09700 or HMPREF1401_RS07175 or WP_001938771.1